Purine metabolism in Gardnerella pickettii 00703C2mash
Subsystem of 698959.3 (emmamglass/bacterialvaginosis_interactions), a genome-scale metabolic model of Gardnerella pickettii 00703C2mash. It holds 61 reactions and 56 genes.
The model file names no subsystems; reactions are grouped by the subsystem or pathway that their identifiers have in BiGG, VMH, KEGG or MetaCyc, so a group may be only a fragment of its pathway.
Identifiers like sta:STHERM_c14920 are KEGG genes, often of other species, which seem to stand in for this genome's matching genes.

1. 3.6.4.9-RXN (rxn38233_c), EC 3.6.1.15, 3.6.1.3, 3.6.1.5
   H2O + ATP -> ADP + Phosphate + H+  (cytosol)
   Genes: sta:STHERM_c14920 or cki:Calkr_2296 or cmq:B840_02390

2. APS:ATP adenylyltransferase (rxn35431_c), EC 2.7.7.53
   APS + ATP -> Sulfate + AppppA + H+  (cytosol)
   Genes: sta:STHERM_c10710

3. P1,P4-Bis(5'-Adenosyl)-Tetraphosphate Adenylohydrolase (rxn00133_c), EC 3.6.1.17, 3.6.1.61
   H2O + AppppA <-> ATP + AMP + H+  (cytosol)
   Genes: pas:Pars_2202

4. ADP:ATP adenylyltransferase (rxn35428_c), EC 2.7.7.53
   ATP + ADP -> Phosphate + H+ + AppppA  (cytosol)
   Genes: sta:STHERM_c10710

5. P1,P4-Bis(5'-nucleosyl)-tetraphosphate nucleotidohydrolase (rxn02020_c), EC 3.6.1.17
   XppppX + H2O -> XMP + XTP + H+  (cytosol)
   Genes: pas:Pars_2202

6. IMP dehydrogenase (rxn27944_c), EC 1.1.1.205
   IMP + H2O + NAD <-> NADH + H+ + XMP  (cytosol)
   Genes: gvg:HMPREF0421_20943 or gvh:HMPREF9231_0768

7. Xanthosine 5'-Phosphate Phosphohydrolase (rxn33762_c), EC 3.1.3.5
   H2O + XMP -> Xanthosine + Phosphate  (cytosol)
   Genes: bih:BIP78_1623

8. RXN0-363 (rxn32246_c), EC 3.2.2.1, 3.2.2.8
   H2O + Xanthosine <-> D-Ribose + XAN  (cytosol)
   Genes: gva:HMPREF0424_1044 or bbv:HMPREF9228_1466 or gvh:HMPREF9231_1032 or gva:HMPREF0424_0577 or gvg:HMPREF0421_21146

9. Xmp:Pyrophosphate Phosphoribosyltransferase (rxn33365_c), EC 2.4.2.22, 2.4.2.8
   XAN + PRPP -> PPi + H+ + XMP  (cytosol)
   Genes: gvh:HMPREF9231_0433 or gvg:HMPREF0421_20441

10. Gmp Synthetase (rxn27919_c), EC 6.3.4.1, 6.3.5.2
   ATP + NH3 + XMP -> PPi + AMP + 3 H+ + GMP  (cytosol)
   Genes: gvh:HMPREF9231_0973

11. Guanylate Kinase (rxn32176_c), EC 2.7.4.8
   ATP + H+ + GMP <-> GDP + ADP  (cytosol)
   Genes: gvg:HMPREF0421_20760

12. 5'-AMP nucleotidase (rxn30908_c), EC 3.1.3.5
   H2O + GMP <-> Guanosine + Phosphate  (cytosol)
   Genes: bih:BIP78_1623

13. Guanosine ribohydrolase (rxn15229_c), EC 3.2.2.1
   H2O + Guanosine <-> Guanine + beta-D-Ribofuranose  (cytosol)
   Genes: gva:HMPREF0424_1044 or bbv:HMPREF9228_1466 or gvh:HMPREF9231_1032 or gva:HMPREF0424_0577 or gvg:HMPREF0421_21146

14. Diphosphate 5-Phospho-Alpha-D-Ribosyltransferase (rxn32386_c), EC 2.4.2.22, 2.4.2.7, 2.4.2.8
   Guanine + PRPP -> PPi + H+ + GMP  (cytosol)
   Genes: gvh:HMPREF9231_0433 or psl:Psta_3613 or gvg:HMPREF0421_20854 or gvg:HMPREF0421_20441 or syf:Synpcc7942_2454

15. Inosinase (rxn37600_c), EC 3.2.2.1, 3.2.2.2
   H2O + Inosine <-> HYXN + beta-D-Ribofuranose  (cytosol)
   Genes: gva:HMPREF0424_1044 or bbv:HMPREF9228_1466 or gvh:HMPREF9231_1032 or gva:HMPREF0424_0577 or gvg:HMPREF0421_21146

16. Hypoxanthine Phosphoribosyltransferase (rxn32969_c), EC 2.4.2.8
   HYXN + PRPP -> PPi + H+ + IMP  (cytosol)
   Genes: gvg:HMPREF0421_20441

17. 5'-AMP nucleotidase (rxn30907_c), EC 3.1.3.5, 3.1.3.99
   H2O + IMP <-> Inosine + Phosphate  (cytosol)
   Genes: bih:BIP78_1623

18. ADENYLOSUCCINATE-SYNTHASE-RXN (rxn27686_c), EC 6.3.4.4
   GTP + L-Aspartate + IMP -> Phosphate + GDP + 2 H+ + Adenylosuccinate  (cytosol)
   Genes: gvh:HMPREF9231_1337

19. 6-N-(1,2-dicarboxyethyl)AMP AMP-lyase (rxn27708_c), EC 4.3.2.2
   Adenylosuccinate <-> AMP + Fumarate  (cytosol)
   Genes: gvg:HMPREF0421_20644

20. 6-N-(1,2-Dicarboxyethyl)Amp Amp-Lyase (rxn35698_c), EC 4.3.2.2
   SAICAR <-> Fumarate + AICAR  (cytosol)
   Genes: gvg:HMPREF0421_20644

21. 10-Formyltetrahydrofolate:5'-phosphoribosyl-5-amino-4- (rxn27692_c), EC 2.1.2.3
   10-Formyltetrahydrofolate + AICAR <-> FAICAR + Tetrahydrofolate  (cytosol)
   Genes: gvh:HMPREF9231_0718

22. Phosphoribosylglycinamide Formyltransferase (rxn32750_c), EC 2.1.2.2
   10-Formyltetrahydrofolate + GAR <-> H+ + Tetrahydrofolate + N-Formyl-GAR  (cytosol)
   Genes: gvg:HMPREF0421_20872

23. Phosphoribosylformylglycinamidine Synthase (rxn32174_c), EC 6.3.5.3
   N-Formyl-GAR + H2O + ATP + L-Glutamine -> ADP + Phosphate + L-Glutamate + H+ + 5'-Phosphoribosylformylglycinamidine  (cytosol)
   Genes: gvh:HMPREF9231_0694

24. Phosphoribosylformylglycinamidine Cyclo-Ligase (rxn32851_c), EC 6.3.3.1
   5'-Phosphoribosylformylglycinamidine + ATP <-> AIR + ADP + Phosphate + H+  (cytosol)
   Genes: clt:CM240_2724 or gva:HMPREF0424_1033 or erm:EYR00_11420 or ruk:A4V00_16220

25. 5-Amino-1-(5-Phospho-D-Ribosyl)Imidazole:Carbon-Dioxide Ligase (Adp-Forming) (rxn05114_c), EC 6.3.4.18
   ATP + H2CO3 + AIR -> 5-phosphoribosyl-5-carboxyaminoimidazole + ADP + Phosphate + 2 H+  (cytosol)
   Genes: gvg:HMPREF0421_20882

26. IMP 1,2-hydrolase (decyclizing) (rxn30710_c), EC 2.1.2.3, 3.5.4.10
   FAICAR -> H2O + IMP  (cytosol)
   Genes: gvh:HMPREF9231_0718

27. N-Ribosyladenine Ribohydrolase (rxn37586_c), EC 3.2.2.1, 3.2.2.7
   H2O + Adenosine <-> Adenine + beta-D-Ribofuranose  (cytosol)
   Genes: gva:HMPREF0424_1044 or bbv:HMPREF9228_1466 or gvh:HMPREF9231_1032 or gva:HMPREF0424_0577 or gvg:HMPREF0421_21146

28. Amp Phosphoribohydrolase (rxn15018_c), EC 3.2.2.4
   H2O + AMP <-> alpha-D-Ribose 5-phosphate + Adenine  (cytosol)
   Genes: prag:EKN56_03970

29. ADENPRIBOSYLTRAN-RXN (rxn38024_c), EC 2.4.2.7, 2.4.2.8
   PRPP + Adenine -> PPi + AMP + H+  (cytosol)
   Genes: psl:Psta_3613 or gvg:HMPREF0421_20854 or gvg:HMPREF0421_20441 or syf:Synpcc7942_2454

30. GMP synthase (rxn38134_c), EC 6.3.5.2
   H2O + ATP + L-Glutamine + XMP -> PPi + AMP + L-Glutamate + 3 H+ + GMP  (cytosol)
   Genes: gvh:HMPREF9231_0973

31. XTP pyrophosphohydrolase (rxn01962_c), EC 3.6.1.-, 3.6.1.19, 3.6.1.66
   XTP + H2O -> PPi + 2 H+ + XMP  (cytosol)
   Genes: cst:CLOST_0588 or gvh:HMPREF9231_1158

32. Bis(5'-Nucleosyl)-Tetraphosphatase (Asymmetrical) (rxn32324_c), EC 3.6.1.17
   GppppG + H2O -> GTP + GMP + H+  (cytosol)
   Genes: pas:Pars_2202

33. Sulfate Adenylyltransferase (rxn33490_c), EC 2.7.7.4
   PPi + APS -> ATP + Sulfate  (cytosol)
   Genes: abq:ABAZ39_06030 or azt:TSH58p_03810 or rpe:RPE_1761 or gak:X907_0578

34. Adenylylsulfate Kinase (rxn27688_c), EC 2.7.1.25
   ATP + APS <-> 3-phosphoadenylylsulfate + ADP + H+  (cytosol)
   Genes: abq:ABAZ39_06030 or azt:TSH58p_03810 or rpe:RPE_1761 or gak:X907_0578

35. 5-carboxyamino-1-(5-phospho-D-ribosyl)imidazole carboxymutase (rxn05115_c), EC 5.4.99.18
   5'-Phosphoribosyl-4-carboxy-5-aminoimidazole -> 5-phosphoribosyl-5-carboxyaminoimidazole + H+  (cytosol)
   Genes: gvg:HMPREF0421_20883

36. 1-(5'-Phosphoribosyl)-5-Amino-4-Imidazolecarboxamide:Pyrophosphate Phosphoribosyltransferase (rxn03039_c), EC 2.4.2.7
   5-Amino-4-imidazolecarboxyamide + PRPP -> AICAR + PPi + H+  (cytosol)
   Genes: psl:Psta_3613 or gvg:HMPREF0421_20854 or syf:Synpcc7942_2454

37. Adenylate Cyclase, Nucleus (rxn35429_c), EC 4.6.1.1
   ATP -> cAMP + PPi + H+  (cytosol)
   Genes: arp:NIES39_A07050 or ter:Tery_3412 or lfs:HFV01_24045 or aba:Acid345_2395

38. Guanylate Cyclase, Nucleus (rxn35443_c), EC 4.6.1.1, 4.6.1.2
   GTP -> cGMP + PPi + H+  (cytosol)
   Genes: arp:NIES39_A07050 or ter:Tery_3412 or lfs:HFV01_24045 or aba:Acid345_2395

39. 2'-Deoxyinosine-5'-triphosphate pyrophosphohydrolase (rxn02518_c), EC 3.6.1.-, 3.6.1.19
   dITP + H2O -> dIMP + PPi + 2 H+  (cytosol)
   Genes: cst:CLOST_0588 or gvh:HMPREF9231_1158

40. GTP diphosphohydrolase (diphosphate-forming) (rxn33568_c), EC 3.6.1.19, 3.6.1.8
   H2O + GTP -> PPi + 2 H+ + GMP  (cytosol)
   Genes: cst:CLOST_0588 or gvh:HMPREF9231_1158

41. Inosine 5'-triphosphate pyrophosphohydrolase (rxn32148_c), EC 3.6.1.-, 3.6.1.19, 3.6.1.8
   ITP + H2O -> PPi + 2 H+ + IMP  (cytosol)
   Genes: cst:CLOST_0588 or gvh:HMPREF9231_1158

42. 2'-Deoxyguanosine 5'-diphosphate:oxidized-thioredoxin (rxn30429_c), EC 1.17.4.1
   GDP + trdrd <-> H2O + dGDP + trdox  (cytosol)
   Genes: jpo:G7058_09485 or mev:Metev_0772 or gva:HMPREF0424_0176 or gvh:HMPREF9231_0189

43. Dgmp Phosphotransferase (rxn32939_c), EC 2.7.4.12, 2.7.4.8
   dGMP + ATP + H+ <-> dGDP + ADP  (cytosol)
   Genes: gvg:HMPREF0421_20760

44. dATP:pyruvate O2-phosphotransferase (rxn35430_c), EC 2.7.1.40
   Phosphoenolpyruvate + H+ + dGDP <-> Pyruvate + dGTP  (cytosol)
   Genes: gvg:HMPREF0421_20976

45. GTP:pyruvate 2-O-phosphotransferase (rxn35442_c), EC 2.7.1.40
   GDP + Phosphoenolpyruvate + H+ <-> Pyruvate + GTP  (cytosol)
   Genes: gvg:HMPREF0421_20976

46. dATP:pyruvate 2-O-phosphotransferase (rxn35439_c), EC 2.7.1.40
   Phosphoenolpyruvate + H+ + dADP <-> dATP + Pyruvate  (cytosol)
   Genes: gvg:HMPREF0421_20976

47. dGTP triphosphohydrolase (rxn01352_c), EC 3.1.5.1
   dGTP + H2O <-> Deoxyguanosine + Triphosphate + H+  (cytosol)
   Genes: gvg:HMPREF0421_20910

48. 2'-Deoxyguanosine 5'-triphosphate diphosphohydrolase (rxn32974_c), EC 3.6.1.-, 3.6.1.19
   H2O + dGTP -> PPi + 2 H+ + dGMP  (cytosol)
   Genes: cst:CLOST_0588 or gvh:HMPREF9231_1158

49. 2'-Deoxyguanosine 5'-monophosphate phosphohydrolase (rxn32378_c), EC 3.1.3.5
   H2O + dGMP -> Phosphate + Deoxyguanosine  (cytosol)
   Genes: bih:BIP78_1623

50. 2'-Deoxyadenosine 5'-diphosphate:oxidized-thioredoxin (rxn30428_c), EC 1.17.4.1
   ADP + trdrd <-> dADP + H2O + trdox  (cytosol)
   Genes: jpo:G7058_09485 or mev:Metev_0772 or gva:HMPREF0424_0176 or gvh:HMPREF9231_0189

51. Atp:Damp Phosphotransferase (rxn32473_c), EC 2.7.4.11, 2.7.4.3
   ATP + H+ + dAMP <-> ADP + dADP  (cytosol)
   Genes: gvg:HMPREF0421_21262

52. Glutamine Ribosylpyrophosphate 5-Phosphate Amidotransferase (rxn28100_c), EC 2.4.2.14
   H2O + L-Glutamine + PRPP -> PPi + L-Glutamate + H+ + 5-Phosphoribosylamine  (cytosol)
   Genes: gvg:HMPREF0421_20875

53. Phosphoribosylglycinamide Synthetase (rxn27916_c), EC 6.3.4.13
   Glycine + 5-Phosphoribosylamine + ATP -> GAR + ADP + Phosphate + H+  (cytosol)
   Genes: gvg:HMPREF0421_20877

54. 5'-Nucleotidase (rxn31973_c), EC 3.1.3.5
   H2O + AMP -> Adenosine + Phosphate  (cytosol)
   Genes: bih:BIP78_1623

55. 2'-Deoxyadenosine 5'-monophosphate phosphohydrolase (rxn33474_c), EC 3.1.3.5
   dAMP + H2O -> Deoxyadenosine + Phosphate  (cytosol)
   Genes: bih:BIP78_1623

56. Gtp Diphosphokinase (rxn33193_c), EC 2.7.6.5
   ATP + GTP <-> AMP + 2 H+ + Guanosine 5'-triphosphate,3'-diphosphate  (cytosol)
   Genes: gvg:HMPREF0421_21112 or gvh:HMPREF9231_0928

57. Guanosine-5'-Triphosphate,3'-Diphosphate Pyrophosphatase (rxn33412_c), EC 3.6.1.11, 3.6.1.40
   Guanosine 5'-triphosphate,3'-diphosphate + H2O -> Guanosine 3',5'-bis(diphosphate) + Phosphate + H+  (cytosol)
   Genes: gvg:HMPREF0421_20721

58. Guanosine-3',5'-bis(diphosphate) 3'-pyrophosphohydrolase (rxn33062_c), EC 3.1.7.2
   H2O + Guanosine 3',5'-bis(diphosphate) -> PPi + GDP  (cytosol)
   Genes: gvh:HMPREF9231_0928

59. Adp-Ribose Pyrophosphatase (rxn28560_c), EC 3.6.1.-, 3.6.1.13, 3.6.1.21
   ADPribose + H2O -> AMP + 2 H+ + ribose-5-phosphate  (cytosol)
   Genes: abf:AMK58_07700

60. Phosphoribosylaminoimidazole-Succinocarboxamide Synthetase (rxn37546_c), EC 6.3.2.6
   ATP + L-Aspartate + 5'-Phosphoribosyl-4-carboxy-5-aminoimidazole -> SAICAR + ADP + Phosphate + 2 H+  (cytosol)
   Genes: gvh:HMPREF9231_0695

61. Adenylokinase (rxn27685_c), EC 2.7.4.3
   ATP + AMP + H+ <-> 2 ADP  (cytosol)
   Genes: gvg:HMPREF0421_21262

Genes: sta:STHERM_c14920, cki:Calkr_2296, cmq:B840_02390, sta:STHERM_c10710, pas:Pars_2202, prag:EKN56_03970, abq:ABAZ39_06030, azt:TSH58p_03810, rpe:RPE_1761, gak:X907_0578, gvh:HMPREF9231_0433, gvg:HMPREF0421_20441, psl:Psta_3613, gvg:HMPREF0421_20854, syf:Synpcc7942_2454, gvg:HMPREF0421_20760, gvg:HMPREF0421_20943, gvh:HMPREF9231_0768, clt:CM240_2724, gva:HMPREF0424_1033, erm:EYR00_11420, ruk:A4V00_16220, gvg:HMPREF0421_20883, gvh:HMPREF9231_0694, arp:NIES39_A07050, ter:Tery_3412, lfs:HFV01_24045, aba:Acid345_2395, gvg:HMPREF0421_20910, cst:CLOST_0588, gvh:HMPREF9231_1158, gvg:HMPREF0421_20877, jpo:G7058_09485, mev:Metev_0772, gva:HMPREF0424_0176, gvh:HMPREF9231_0189, gvg:HMPREF0421_20882, gvg:HMPREF0421_20875, bih:BIP78_1623, gvg:HMPREF0421_20976, gvg:HMPREF0421_20721, gvg:HMPREF0421_21112, gvh:HMPREF9231_0928, gvg:HMPREF0421_20872, gvh:HMPREF9231_0718, gvh:HMPREF9231_0973, abf:AMK58_07700, gvh:HMPREF9231_0695, gvg:HMPREF0421_21262, gva:HMPREF0424_1044, bbv:HMPREF9228_1466, gvh:HMPREF9231_1032, gva:HMPREF0424_0577, gvg:HMPREF0421_21146, gvg:HMPREF0421_20644, gvh:HMPREF9231_1337